Lactobacillus rhamnosus strain Lr071 (Tjmoutinho/Lactobacillus), a genome-scale metabolic model of Lacticaseibacillus rhamnosus: subsystems with one or two reactions
The model file names no subsystems; reactions are grouped by the subsystem or pathway that their identifiers have in BiGG, VMH, KEGG or MetaCyc, so a group may be only a fragment of its pathway.

Limonene and pinene degradation
- H2O + NAD + trans-2-Methyl-5-isopropylhexa-2,5-dienal <=> NADH + 2 H+ + trans-2-Methyl-5-isopropylhexa-2,5-dienoic acid in the cytosol. trans-2-Methyl-5-isopropylhexa-2,5-dienal dehydrogenase (EC 1.2.1.-), encoded by 47715__SBML_DOT]SBML_DOT__peg_._499.
- H2O + NAD + cis-2-Methyl-5-isopropylhexa-2,5-dienal <=> NADH + 2 H+ + cis-2-Methyl-5-isopropylhexa-2,5-dienoic acid in the cytosol. cis-2-Methyl-5-isopropylhexa-2,5-dienal dehydrogenase (EC 1.2.1.-), encoded by 47715__SBML_DOT]SBML_DOT__peg_._499.

S-adenosyl-L-methionine cycle I
- S-Ribosylhomocysteine => Homocysteine + 4-5-dihydroxy-2-3-pentanedione in the cytosol. S-ribosylhomocysteine lyase (EC 4.4.1.21), encoded by 47715__SBML_DOT]SBML_DOT__peg_._1262.

superpathway of purines degradation in plants
- H2O + H+ + Guanosine <=> NH3 + Xanthosine in the cytosol. Guanosine aminohydrolase (EC 3.5.4.15), encoded by 47715__SBML_DOT]SBML_DOT__peg_._2415.

glycerol-3-phosphate to cytochrome bo oxidase electron transfer
- Glycerol-3-phosphate + Ubiquinone-8 => Glycerone-phosphate + Ubiquinol-8 in the cytosol. sn-glycerol 3-phosphate:ubiquinone-8 oxidoreductase (EC 1.1.5.3, 1.1.99.5), encoded by 47715__SBML_DOT]SBML_DOT__peg_._3118.
- Glycerol-3-phosphate + 2-Demethylmenaquinone 8 <=> Glycerone-phosphate + 2-Demethylmenaquinol 8 in the cytosol. anaerobic glycerol-3-phosphate dehydrogenase (EC 1.1.5.3, 1.1.99.5), encoded by 47715__SBML_DOT]SBML_DOT__peg_._3118.

(aminomethyl)phosphonate degradation
- H2O + PPi => 2 Phosphate + H+ in the cytosol. diphosphate phosphohydrolase (EC 3.6.1.1), encoded by 47715__SBML_DOT]SBML_DOT__peg_._2135.

beta-Alanine metabolism
- H2O + N-Acetyl-beta-alanine <=> Acetate + beta-Alanine in the cytosol. N-Acetyl-beta-alanine amidohydrolase (EC 3.5.1.21), encoded by 47715__SBML_DOT]SBML_DOT__peg_._408 or 47715__SBML_DOT]SBML_DOT__peg_._466.
- beta-Alanyl-CoA <=> NH3 + Acrylyl-CoA in the cytosol. beta-alanyl-CoA ammonia-lyase (acryloyl-CoA-forming) (EC 4.3.1.6), encoded by 47715__SBML_DOT]SBML_DOT__peg_._3019.

Phosphonate and phosphinate metabolism
- CTP + Ciliatine <=> PPi + H+ + CMPciliatine in the cytosol. CTP:ethanolamine-phosphate cytidylyltransferase (EC 2.7.7.14), encoded by 47715__SBML_DOT]SBML_DOT__peg_._1545.

Ascorbate and aldarate metabolism
- D-Mucic acid => H2O + 5-Dehydro-4-deoxy-D-glucarate in the cytosol. galactarate hydro-lyase (5-dehydro-4-deoxy-D-glucarate-forming) (EC 4.2.1.42), encoded by 47715__SBML_DOT]SBML_DOT__peg_._2963 or 47715__SBML_DOT]SBML_DOT__peg_._3396.
- H2O + L-Ascorbate 6-phosphate => 3-keto-L-gulonate-6-phosphate in the cytosol. L-ascorbate 6-phosphate lactonase (EC 3.1.1.-), encoded by 47715__SBML_DOT]SBML_DOT__peg_._242.

pyruvate fermentation to opines
- H2O + NAD + beta-Alanopine <=> NADH + Pyruvate + H+ + beta-Alanine in the cytosol. N-(D-1-carboxyethyl)-beta-alanine:NAD+ oxidoreductase (beta-alanine-forming) (EC 1.5.1.26), encoded by 47715__SBML_DOT]SBML_DOT__peg_._859.

Fatty Acid Degradation
- 2 Acetyl-CoA <=> CoA + Acetoacetyl-CoA in the cytosol. Acetyl-CoA:acetyl-CoA C-acetyltransferase (EC 2.3.1.9), encoded by 47715__SBML_DOT]SBML_DOT__peg_._1343 or 47715__SBML_DOT]SBML_DOT__peg_._1343.
- NAD + 1-Alcohol <=> NADH + H+ + RCHO in the cytosol. primary_alcohol:NAD+ oxidoreductase (EC 1.1.1.1, 1.1.1.71), encoded by 47715__SBML_DOT]SBML_DOT__peg_._1255 or 47715__SBML_DOT]SBML_DOT__peg_._2628.

Steroid biosynthesis
- S-Adenosyl-L-methionine + Cycloartenol <=> S-Adenosyl-homocysteine + H+ + 24-Methylenecycloartanol in the cytosol. rxn07312 (EC 2.1.1.41), encoded by 47715__SBML_DOT]SBML_DOT__peg_._860.
- S-Adenosyl-L-methionine + Zymosterol <=> S-Adenosyl-homocysteine + H+ + Fecosterol in the cytosol. S-Adenosyl-L-methionine:zymosterol C-methyltransferase (EC 2.1.1.41), encoded by 47715__SBML_DOT]SBML_DOT__peg_._860.

fructan biosynthesis
- 2 Sucrose <=> D-Glucose + 1F-beta-D-Fructosylsucrose in the cytosol. sucrose:sucrose 1'-beta-D-fructosyltransferase (EC 2.4.1.99), encoded by 47715__SBML_DOT]SBML_DOT__peg_._136 or 47715__SBML_DOT]SBML_DOT__peg_._689 or 47715__SBML_DOT]SBML_DOT__peg_._690.

glycerol degradation I
- Glycerol [cytosol] <=> Glycerol [extracellular]. glycerol transport in/out via diffusion reversible, encoded by 47715__SBML_DOT]SBML_DOT__peg_._2620 or 47715__SBML_DOT]SBML_DOT__peg_._3119.

citrate lyase activation
- ATP + Dephospho-CoA <=> Adenine + 2'-(5''-triphosphoribosyl)-3'-dephospho-CoA in the cytosol. ATP:3'-dephospho-CoA 5-triphosphoribosyltransferase (EC 2.4.2.52, 2.7.8.25), encoded by 47715__SBML_DOT]SBML_DOT__peg_._2031.

Clavulanic acid biosynthesis
- L-Arginine + Glyceraldehyde3-phosphate <=> Phosphate + H+ + L-N2-(2-Carboxyethyl)arginine in the cytosol. rxn03762 (EC 2.5.1.66), encoded by 47715__SBML_DOT]SBML_DOT__peg_._2053.

Aminobenzoate degradation
- H2O + Benzamide => NH3 + Benzoate in the cytosol. Acylamide aminohydrolase (EC 3.5.1.4), encoded by 47715__SBML_DOT]SBML_DOT__peg_._2119.

Synthesis and degradation of ketone bodies
- H2O + Acetyl-CoA + Acetoacetyl-CoA => CoA + H+ + HMG-CoA in the cytosol. acetyl-CoA:acetoacetyl-CoA C-acetyltransferase (thioester-hydrolysing, carboxymethyl-forming) (EC 2.3.3.10, 4.1.3.5), encoded by 47715__SBML_DOT]SBML_DOT__peg_._1340.

Arachidonic acid metabolism
- 2 GSH + 15(S)-HPETE <=> H2O + Oxidized glutathione + 15(S)-HETE in the cytosol. Glutathione: 15-HPETE oxidoreductase (EC 1.11.1.9), encoded by 47715__SBML_DOT]SBML_DOT__peg_._1406.
- 2 GSH + 5(S)-HPETE <=> H2O + Oxidized glutathione + 5-HETE in the cytosol. Glutathione: 5-HPETE oxidoreductase (EC 1.11.1.9), encoded by 47715__SBML_DOT]SBML_DOT__peg_._1406.

Ether lipid metabolism
- CMP + 2 H+ + Plasmenylethanolamine <=> CDPethanolamine + 1-Alkenyl-2-acylglycerol in the cytosol. rxn07261 (EC 2.7.8.1), encoded by 47715__SBML_DOT]SBML_DOT__peg_._1097.
- CDPethanolamine + 1-Alkyl-2-acylglycerol <=> CMP + 2 H+ + 1-Alkyl-2-acylglycerophosphoethanolamine in the cytosol. CDPethanolamine:1-alkyl-2-acylglycerol ethanolaminephosphotransferase (EC 2.7.8.1), encoded by 47715__SBML_DOT]SBML_DOT__peg_._1097.

Lipoic acid metabolism
- ATP + Lipoate <=> PPi + Lipoyl-AMP in the cytosol. ATP:lipoate adenylyltransferase (EC 2.7.7.63), encoded by 47715__SBML_DOT]SBML_DOT__peg_._1403.

succinoglycan biosynthesis
- UDP-galactose + Undecaprenylphosphate <=> UMP + alpha-D-Galactosyl-diphosphoundecaprenol in the cytosol. UDP galactose:undecaprenyl-phosphate galactose phosphotransferase (EC 2.7.8.6), encoded by 47715__SBML_DOT]SBML_DOT__peg_._1940 or 47715__SBML_DOT]SBML_DOT__peg_._83.

Selenocompound metabolism
- H+ + Selenophosphate + L-Seryl-tRNA(Sec) <=> Phosphate + L-Selenocysteinyl-tRNA(Sec) in the cytosol. selenophosphate:L-seryl-tRNASec selenium transferase (EC 2.9.1.1), encoded by 47715__SBML_DOT]SBML_DOT__peg_._2796 or 47715__SBML_DOT]SBML_DOT__peg_._896.

Polycyclic aromatic hydrocarbon degradation
- H2O + NAD + 1-Hydroxy-2-naphthaldehyde <=> NADH + 2 H+ + 1-Hydroxy-2-naphthoate in the cytosol. rxn03921 (EC 1.2.1.-), encoded by 47715__SBML_DOT]SBML_DOT__peg_._499.
- H2O + NAD + o-Formylbenzoic acid <=> NADH + 2 H+ + Phthalate in the cytosol. 2-formylbenzoate:NAD+ oxidoreductase (EC 1.2.1.78), encoded by 47715__SBML_DOT]SBML_DOT__peg_._499.

Lysine degradation
- 2-Oxo-6-aminocaproate => H2O + H+ + delta1-Piperideine-2-carboxylate in the cytosol. 6-Amino-2-oxohexanoate cyclation, no gene assigned.
- H2O + NADP + Lysopine <=> NADPH + Pyruvate + L-Lysine + H+ in the cytosol. N2-(D-1-carboxylethyl)-L-lysine:NADP+ oxidoreductase (L-lysine-forming) (EC 1.5.1.16), encoded by 47715__SBML_DOT]SBML_DOT__peg_._409.

Flavone and flavonol biosynthesis
- S-Adenosyl-L-methionine + Apigenin <=> S-Adenosyl-homocysteine + H+ + Acacetin in the cytosol. S-Adenosyl-L-methionine:5,7,4'-trihydroxyflavone 4'-O-methyltransferase (EC 2.1.1.75), encoded by 47715__SBML_DOT]SBML_DOT__peg_._3314.

rubber biosynthesis
- Isopentenyldiphosphate + Farnesyldiphosphate => PPi + H+ + trans,trans,cis-Geranylgeranyl diphosphate in the cytosol. Farnesyl diphosphate:Isopentenyl diphosphate farnesyl cistransferase (EC 2.5.1.-), encoded by 47715__SBML_DOT]SBML_DOT__peg_._3030.

Nitrogen metabolism
- H2O + NADP + Nitrite <=> NADPH + H+ + Nitrate in the cytosol. nitrite:NADP+ oxidoreductase (EC 1.7.1.2, 1.7.1.3), encoded by 47715__SBML_DOT]SBML_DOT__peg_._792 or 47715__SBML_DOT]SBML_DOT__peg_._862.

sophoraflavanone G biosynthesis
- DMAPP + Leachianone G <=> PPi + H+ + Sophoraflavanone G in the cytosol. dimethylallyl-diphosphate:leachianone-G 2''-dimethylallyltransferase (EC 2.5.1.71), encoded by 47715__SBML_DOT]SBML_DOT__peg_._2820 or 47715__SBML_DOT]SBML_DOT__peg_._737.

glycerol degradation V
- Phosphoenolpyruvate + Glycerone <=> Pyruvate + Glycerone-phosphate in the cytosol. Phosphoenolpyruvate:glycerone phosphotransferase (EC 2.7.1.121), encoded by 47715__SBML_DOT]SBML_DOT__peg_._710 or 47715__SBML_DOT]SBML_DOT__peg_._710 or 47715__SBML_DOT]SBML_DOT__peg_._2520 or 47715__SBML_DOT]SBML_DOT__peg_._2521.

heterolactic fermentation
- NAD + 6-Phospho-D-gluconate <=> NADH + CO2 + D-Ribulose5-phosphate in the cytosol. rxn11040 (EC 1.1.1.343, 1.1.1.44), encoded by 47715__SBML_DOT]SBML_DOT__peg_._1002 or 47715__SBML_DOT]SBML_DOT__peg_._1376 or 47715__SBML_DOT]SBML_DOT__peg_._2507.

ATP biosynthesis
- ADP [cytosol] + Phosphate [cytosol] + 4 H+ [extracellular] <=> H2O [cytosol] + ATP [cytosol] + 3 H+ [cytosol]. F(1)-ATPase (EC 3.6.3.14, 7.1.2.2), encoded by (47715__SBML_DOT]SBML_DOT__peg_._2024 or 47715__SBML_DOT]SBML_DOT__peg_._2025 or 47715__SBML_DOT]SBML_DOT__peg_._2756) and (47715__SBML_DOT]SBML_DOT__peg_._2759 or 47715__SBML_DOT]SBML_DOT__peg_._2943) and (47715__SBML_DOT]SBML_DOT__peg_._2942 or 47715__SBML_DOT]SBML_DOT__peg_._2946) and 47715__SBML_DOT]SBML_DOT__peg_._2026 and 47715__SBML_DOT]SBML_DOT__peg_._2757.

D-Alanine metabolism
- L-Alanine <=> D-Alanine in the cytosol. alanine racemase (EC 5.1.1.1), encoded by 47715__SBML_DOT]SBML_DOT__peg_._2062 or 47715__SBML_DOT]SBML_DOT__peg_._3168.
- ATP + 2 D-Alanine => ADP + Phosphate + H+ + Ala-Ala in the cytosol. D-AlanineD-Alanine ligase (ADP-forming) (EC 6.3.2.4), no gene assigned.

Lipopolysaccharide biosynthesis
- CTP + KDO => PPi + H+ + CMP-KDO in the cytosol. CTP:3-deoxy-D-manno-octulosonate cytidylyltransferase (EC 2.7.7.38), encoded by 47715__SBML_DOT]SBML_DOT__peg_._3031.

superpathway of methylglyoxal degradation
- D-Lactate + Ubiquinone-8 => Pyruvate + Ubiquinol-8 in the cytosol. D-lactate dehydrogenase (EC 1.1.-.-, 1.1.2.4, 1.1.5.-), encoded by 47715__SBML_DOT]SBML_DOT__peg_._2326 or 47715__SBML_DOT]SBML_DOT__peg_._2482.

aerobic respiration I (cytochrome c)
- NADH + H+ + Ubiquinone-8 => NAD + Ubiquinol-8 in the cytosol. dihydronicotinamide adenine dinucleotide-coenzyme Q reductase (EC 1.6.5.2, 1.6.5.3, 1.6.5.9), encoded by 47715__SBML_DOT]SBML_DOT__peg_._2050.

dibenzothiophene desulfurization
- H2O + 2'-Hydroxybiphenyl-2-sulfinate <=> Sulfite + 2-Biphenylol in the cytosol. 2'-hydroxybiphenyl-2-sulfinate sulfohydrolase (EC 3.13.1.3), encoded by 47715__SBML_DOT]SBML_DOT__peg_._2631 or 47715__SBML_DOT]SBML_DOT__peg_._2632.

lactose degradation II
- H2O + 3-Ketolactose <=> beta-D-Glucose + 3-Keto-beta-D-galactose in the cytosol. 3-Ketolactose galactohydrolase (EC 3.2.1.23), encoded by 47715__SBML_DOT]SBML_DOT__peg_._468.

Carotenoid biosynthesis
- Violaxanthin <=> Neoxanthin in the cytosol. violaxanthin-neoxanthin isomerase (epoxide-opening) (EC 5.3.99.9), encoded by 47715__SBML_DOT]SBML_DOT__peg_._1790 or 47715__SBML_DOT]SBML_DOT__peg_._205.
- 9'-cis-Neoxanthin <=> 9-cis-Violaxanthin in the cytosol. violaxanthin-neoxanthin isomerase (epoxide-opening) (EC 5.3.99.9), encoded by 47715__SBML_DOT]SBML_DOT__peg_._1790 or 47715__SBML_DOT]SBML_DOT__peg_._205.

Cyanoamino acid metabolism
- (Z)-Phenylacetaldehyde oxime <=> H2O + Benzyl cyanide in the cytosol. (Z)-phenylacetaldehyde-oxime hydro-lyase (EC 4.99.1.7), encoded by 47715__SBML_DOT]SBML_DOT__peg_._2062.

ophiobolin F biosynthesis
- Isopentenyldiphosphate + Geranylgeranyl diphosphate => PPi + H+ + pendp in the cytosol. geranylgeranyl-diphosphate:isopentenyl-diphosphate transtransferase (EC 2.5.1.81), encoded by (47715__SBML_DOT]SBML_DOT__peg_._1746 or 47715__SBML_DOT]SBML_DOT__peg_._2706) or 47715__SBML_DOT]SBML_DOT__peg_._2705.

Metabolism of xenobiotics by cytochrome P450
- NADH + H+ + Chloral hydrate <=> H2O + NAD + Trichloroethanol in the cytosol. Trichloroethanol:NAD+ oxidoreductase (EC 1.1.1.1), encoded by 47715__SBML_DOT]SBML_DOT__peg_._1255 or 47715__SBML_DOT]SBML_DOT__peg_._2628.

Glycosphingolipid biosynthesis - ganglio series
- CMP-N-acetylneuraminate + GM3 <=> CMP + H+ + GD3 in the cytosol. CMP-N-acetylneuraminate:alpha-N-acetylneuraminyl-2,3-beta-D-galactoside alpha-2,8-N-acetylneuraminyltransferase (EC 2.4.99.8), encoded by 47715__SBML_DOT]SBML_DOT__peg_._1885 or 47715__SBML_DOT]SBML_DOT__peg_._884.
- H2O + GM1 <=> Galactose + GM2 in the cytosol. D-Galactosyl-N-acetyl-D-galactosaminyl-(N-acetylneuraminyl)-D- galactosyl-D-glucosylceramide galactohydrolase (EC 3.2.1.23), encoded by 47715__SBML_DOT]SBML_DOT__peg_._468.

Benzoate degradation
- H+ + 4-Carboxymuconolactone => CO2 + 3-oxoadipate-enol-lactone in the cytosol. 4-Carboxymuconolactone carboxy-lyase (EC 4.1.1.44), encoded by 47715__SBML_DOT]SBML_DOT__peg_._2993 or 47715__SBML_DOT]SBML_DOT__peg_._2994.
- H2O + NAD + CO2 + Quinol => NADH + O2 + 2 H+ + 4-Hydroxybenzoate in the cytosol. 4-hydroxybenzoate,NADH:oxygen oxidoreductase (1-hydroxylating, decarboxylating) (EC 1.14.13.64), no gene assigned.

long-chain fatty acid activation
- ATP + CoA + ocdca => PPi + AMP + H+ + strcoa in the cytosol. acyl-coenzyme A ligase (EC 6.2.1.3), encoded by 47715__SBML_DOT]SBML_DOT__peg_._339.
- ATP + CoA + Myristic acid => PPi + AMP + H+ + Myristoyl-CoA in the cytosol. acyl-coenzyme A ligase (EC 6.2.1.3), encoded by 47715__SBML_DOT]SBML_DOT__peg_._339.

vicianin bioactivation
- Mandelonitrile + Vicianose <=> H2O + (R)-Vicianin in the cytosol. rxn02604 (EC 3.2.1.119), encoded by 47715__SBML_DOT]SBML_DOT__peg_._274.

L-lysine biosynthesis V
- NADPH + H+ + N2-Acetyl-L-aminoadipyl-delta-phosphate => NADP + Phosphate + N2-Acetyl-L-aminoadipate semialdehyde in the cytosol. rxn04658 (EC 1.2.1.-), encoded by 47715__SBML_DOT]SBML_DOT__peg_._499.

Atrazine degradation
- H2O + Biuret <=> NH3 + Allophanate in the cytosol. biuret amidohydrolase (EC 3.5.1.84), encoded by 47715__SBML_DOT]SBML_DOT__peg_._1401.

superpathway of cytosolic glycolysis (plants), pyruvate dehydrogenase and TCA cycle
- NAD + CoA + 2-Oxoglutarate <=> NADH + CO2 + Succinyl-CoA in the cytosol. 2-Oxoglutarate dehydrogenase complex (EC 1.2.1.M9, 1.2.4.2, 1.8.1.4), encoded by 47715__SBML_DOT]SBML_DOT__peg_._2606.

Drug metabolism - other enzymes
- PRPP + 5-FU <=> PPi + 5-Fluorouridine monophosphate in the cytosol. 5-fluorouridine monophosphate:diphosphate phospho-alpha-D-ribosyl-transferase (EC 2.4.2.10), encoded by 47715__SBML_DOT]SBML_DOT__peg_._1115.

Styrene degradation
- H2O + Acrylamide => NH3 + Acrylate in the cytosol. AMID5 (EC 3.5.1.4), encoded by 47715__SBML_DOT]SBML_DOT__peg_._2119.

C5-Branched dibasic acid metabolism
- CO2 + 2-Oxobutyrate <=> H+ + Methyloxaloacetate in the cytosol. methyloxaloacetate carboxy-lyase (2-oxobutanoate-forming) (EC 4.1.1.3), encoded by 47715__SBML_DOT]SBML_DOT__peg_._1296.
- L-Citramalyl-CoA <=> H2O + Itaconyl-CoA in the cytosol. (3S)-citramalyl-CoA hydro-lyase (itaconyl-CoA-forming) (EC 4.2.1.56), encoded by 47715__SBML_DOT]SBML_DOT__peg_._2446.

Tyrosine metabolism
- O2 + 2 p-hydroxyphenylpyruvate <=> 2 CO2 + 2 4-Hydroxyphenylacetate in the cytosol. 4-Hydroxyphenylpyruvate:oxygen oxidoreductase (decarboxylating) (EC 1.2.3.13), encoded by 47715__SBML_DOT]SBML_DOT__peg_._1820 or 47715__SBML_DOT]SBML_DOT__peg_._2268 or 47715__SBML_DOT]SBML_DOT__peg_._3040.
- NAD + 3,4-Dihydroxyphenylethyleneglycol <=> NADH + H+ + 3,4-Dihydroxymandelaldehyde in the cytosol. 3,4-Dihydroxyphenylethyleneglycol:NAD+ oxidoreductase (EC 1.1.1.1), encoded by 47715__SBML_DOT]SBML_DOT__peg_._1255 or 47715__SBML_DOT]SBML_DOT__peg_._2628.

sedoheptulose bisphosphate bypass
- ATP + Sedoheptulose7-phosphate <=> ADP + H+ + Sedoheptulose 1,7-bisphosphate in the cytosol. ATP:Sedoheptulose 7-phosphate 1-phosphotransferase (EC 2.7.1.11), encoded by 47715__SBML_DOT]SBML_DOT__peg_._46 or 47715__SBML_DOT]SBML_DOT__peg_._731.

pentose phosphate pathway (oxidative branch) I
- NADP + D-glucose-6-phosphate <=> NADPH + H+ + 6-phospho-D-glucono-1-5-lactone in the cytosol. D-glucose-6-phosphate:NADP+ 1-oxidoreductase (EC 1.1.1.363, 1.1.1.49), encoded by 47715__SBML_DOT]SBML_DOT__peg_._2931.

2'-deoxymugineic acid phytosiderophore biosynthesis
- 3 S-Adenosyl-L-methionine <=> 4 H+ + 3 5-Methylthioadenosine + Nicotianamine in the cytosol. S-adenosyl-L-methionine:S-adenosyl-L-methionine 3-amino-3-carboxypropyltransferase (EC 2.5.1.43), encoded by 47715__SBML_DOT]SBML_DOT__peg_._3353.

superpathway of pentose and pentitol degradation
- D-Arabinonate <=> H2O + 2-Dehydro-3-deoxy-D-xylonate in the cytosol. D-Arabinonate hydro-lyase (EC 4.2.1.5), encoded by 47715__SBML_DOT]SBML_DOT__peg_._707.

glycine betaine biosynthesis IV (from glycine)
- S-Adenosyl-homocysteine + H+ + BET => S-Adenosyl-L-methionine + Dimethylglycine in the cytosol. S-adenosyl-L-methionine:N,N-dimethylglycine N-methyltransferase (EC 2.1.1.-, 2.1.1.157, 2.1.1.161), no gene assigned.
- S-Adenosyl-homocysteine + H+ + Dimethylglycine => S-Adenosyl-L-methionine + Sarcosine in the cytosol. S-adenosyl-L-methionine:sarcosine N-methyltransferase (EC 2.1.1.-, 2.1.1.156, 2.1.1.157), no gene assigned.

superpathway of chorismate metabolism
- 1-4-Dihydroxy-2-naphthoate + Farnesylfarnesylgeraniol => CO2 + PPi + 2-Demethylmenaquinol 8 in the cytosol. 1,4-dihydroxy-2-naphthoate octaprenyltransferase (EC 2.5.1.74), no gene assigned.
- S-Adenosyl-L-methionine + 2-Demethylmenaquinol 8 => S-Adenosyl-homocysteine + H+ + Menaquinol 8 in the cytosol. S-adenosylmethione:2-demthylmenaquinole methyltransferase (menaquinone 8) (EC 2.1.1.163), no gene assigned.

L-leucine degradation I
- NAD + CoA + 4MOP => NADH + CO2 + Isovaleryl-CoA in the cytosol. 4-methyl-2-oxopentanoate:NAD+ oxidoreductase (CoA-mehtylpropanoylating) (EC 1.2.1.25), no gene assigned.

L-isoleucine degradation I
- NAD + CoA + 3MOP => NADH + CO2 + 2-Methylbutyryl-CoA in the cytosol. (S)-3-methyl-2-oxopentanoate:NAD+ 2-oxidoreductase (CoA-methylbutanoylating) (EC 1.2.1.-, 1.2.1.25), no gene assigned.

poly(ribitol phosphate) wall teichoic acid biosynthesis I (B. subtilis)
- UDP-N-acetyl-D-mannosamine + Undecaprenyl diphospho N-acetyl-glucosamine => UDP + N-Acetyl-beta-D-mannosaminyl-1,4-N-acetyl-D- glucosaminyldiphosphoundecaprenol in the cytosol. UDP-N-acetyl-D-mannosamine:N-acetyl-beta-D-glucosaminyldiphosphoundecaprenol beta-1,4-N-acetylmannosaminyltransferase (EC 2.4.1.187), no gene assigned.

enterobacterial common antigen biosynthesis
- UDP-N-acetylglucosamine + Undecaprenylphosphate => UMP + Undecaprenyl diphospho N-acetyl-glucosamine in the cytosol. UDP-N-acetyl-D-glucosamine:undecaprenyl-phosphate N-acetyl-D-glucosamine phosphotransferase (EC 2.7.8.33), no gene assigned.